Vitamin B12 metabolism in Staphylococcus aureus subsp aureus CIG1612
Subsystem of AGORA2 Staphylococcus aureus subsp aureus CIG1612, a genome-scale metabolic model of Staphylococcus aureus subsp aureus CIG1612, version 2.01. It holds 11 reactions and 3 genes.

- ATP + Cobinamide + proton <=> Adenosyl cobinamide + triphosphate(5-) in the cytosol. Cobinamide adenyltransferase (EC 2.5.1.17), no gene assigned. MetaNetX MNXR81868.
- Adenosyl cobinamide + ATP => Adenosyl cobinamide phosphate + ADP + proton in the cytosol. Adenosyl cobinamide kinase (EC 2.7.1.156), no gene assigned. MetaNetX MNXR81559.
- Adenosyl cobinamide phosphate + GTP + proton => Adenosine-GDP-cobinamide + Diphosphate in the cytosol. Adenosyl cobinamide phosphate guanyltransferase (EC 2.7.1.156), no gene assigned. MetaNetX MNXR356.
- Adenosine-GDP-cobinamide + N1-(alpha-D-ribosyl)-5,6-dimethylbenzimidazole => Adenosylcobalamin + GMP + proton in the cytosol. Adenosylcobalamin 5-phosphate synthase (EC 3.1.3.73), no gene assigned. MetaNetX MNXR81563.
- ATP + Cob(I)alamin + proton <=> Adenosylcobalamin + triphosphate(5-) in the cytosol. cob(I)alamin adenosyltransferase (EC 2.5.1.17), no gene assigned. MetaNetX MNXR81874.
- 2 S-Adenosyl-L-methionine + Coproporphyrinogen III => 2 Carbon dioxide + 2 5-Deoxyadenosine + 2 L-methionine + Protoporphyrinogen IX in the cytosol. Oxygen Independent coproporphyrinogen-III oxidase (EC 1.3.99.22), no gene assigned. MetaNetX MNXR1273.
- N1-(5-Phospho-alpha-D-ribosyl)-5,6-dimethylbenzimidazole + Water => hydrogenphosphate + N1-(alpha-D-ribosyl)-5,6-dimethylbenzimidazole in the cytosol. alpha-ribazole 5-phosphate phosphatase (EC 3.1.3.-), no gene assigned. MetaNetX MNXR4671.
- S-Adenosyl-L-methionine + Uroporphyrinogen III <=> S-Adenosyl-L-homocysteine + proton + Precorrin 1 in the cytosol. S adenosyl L methionine uroporphyrinogen III C methyltransferase, encoded by DH51_RS04850. MetaNetX MNXR5475.
- S-Adenosyl-L-methionine + Precorrin 1 <=> S-Adenosyl-L-homocysteine + dihydrosirohydrochlorin in the cytosol. S adenosyl L methionine precorrin 1 C methyltransferase, encoded by DH51_RS04850. MetaNetX MNXR6043.
- dihydrosirohydrochlorin + Nicotinamide adenine dinucleotide => proton + Nicotinamide adenine dinucleotide - reduced + sirohydrochlorin in the cytosol. sirohydrochlorin dehydrogenase (NAD) (EC 1.3.1.76, 2.1.1.107), encoded by 931448.3.236_2.peg or 931448.3.453_1.peg. MetaNetX MNXR69898.
- Fe2+ + sirohydrochlorin => 3 proton + Siroheme in the cytosol. sirohydrochlorin ferrochelatase (EC 2.1.1.107, 1.3.1.76, 4.99.1.4), no gene assigned. MetaNetX MNXR69900.

Genes: DH51_RS04850, 931448.3.236_2.peg, 931448.3.453_1.peg